One subsystem of filtered-Reactions.tbl (DriesClose/Validation-PaRMMoSaHN), a genome-scale metabolic model of an organism or community that the file does not name: 24 reactions and 2 genes.

reaction | equation | compartment | EC | gene rule | PMID
2,5-dioxopentanoate:NADP+ 5-oxidoreductase | H2O + NADP + 2,5-Dioxopentanoate <-> 2 H+ + 2-Oxoglutarate + NADPH | cytosol | 1.2.1.3, 1.1.1.70 | KMAKEL_18435 or KMAKEL_18440 | -
Acetaldehyde:NAD+ oxidoreductase | H2O + NAD + Acetaldehyde -> 2 H+ + NADH + Acetate | cytosol | 1.2.1.3, 1.1.1.70 | KMAKEL_18435 or KMAKEL_18440 | -
3-aminopropanal:NAD+ oxidoreductase | 2 H+ + NADH + beta-Alanine <-> H2O + NAD + 3-Aminopropanal | cytosol | 1.2.1.3, 1.1.1.70 | KMAKEL_18435 or KMAKEL_18440 | -
D-Glyceraldehyde:NAD+ oxidoreductase | H2O + NAD + D-Glyceraldehyde -> 2 H+ + NADH + Glycerate | cytosol | 1.2.1.3, 1.1.1.70 | KMAKEL_18435 or KMAKEL_18440 | -
4-Aminobutyraldehyde:NAD+ oxidoreductase | H2O + NADP + 4-Aminobutanal -> 2 H+ + NADPH + GABA | cytosol | 1.2.1.3, 1.1.1.70 | KMAKEL_18435 or KMAKEL_18440 | -
4-aminobutanal:NAD+ 1-oxidoreductase | H2O + NAD + 4-Aminobutanal -> 2 H+ + NADH + GABA | cytosol | 1.2.1.3, 1.1.1.70 | KMAKEL_18435 or KMAKEL_18440 | -
Indole-3-acetaldehyde:NAD+ oxidoreductase | H2O + NAD + Indoleacetaldehyde <-> 2 H+ + NADH + Indoleacetate | cytosol | 1.2.1.3, 1.1.1.70 | KMAKEL_18435 or KMAKEL_18440 | -
2-Propyn-1-al:NAD+ oxidoreductase | H2O + NAD + 2-Propyn-1-al <-> 2 H+ + NADH + Propynoate | cytosol | 1.2.1.3, 1.1.1.70 | KMAKEL_18435 or KMAKEL_18440 | -
D-Glucuronolactone:NAD+ oxidoreductase | 2 H2O + NAD + Glucurone -> 3 H+ + NADH + D-Glucarate | cytosol | 1.2.1.3, 1.1.1.70 | KMAKEL_18435 or KMAKEL_18440 | -
4-Trimethylammoniobutanal:NAD+ 1-oxidoreductase | H2O + NAD + 4-Trimethylammoniobutanal <-> 2 H+ + NADH + gamma-butyrobetaine | cytosol | 1.2.1.3, 1.1.1.70 | KMAKEL_18435 or KMAKEL_18440 | -
3,4-Dihydroxyphenylacetaldehyde:NAD+ oxidoreductase | H2O + NAD + Protocatechuatealdehyde <-> 2 H+ + NADH + Homoprotocatechuate | cytosol | 1.2.1.3, 1.1.1.70 | KMAKEL_18435 or KMAKEL_18440 | -
(S)-Methylmalonate semialdehyde:NAD+ oxidoreductase | H2O + NAD + 3-Oxo-2-methylpropanoate <-> 2 H+ + NADH + Methylmalonate | cytosol | 1.2.1.3, 1.1.1.70 | KMAKEL_18435 or KMAKEL_18440 | -
Imidazole acetaldehyde:NAD+ oxidoreductase | H2O + NAD + Imidazole acetaldehyde <-> 2 H+ + NADH + 4-Imidazoleacetate | cytosol | 1.2.1.3, 1.1.1.70 | KMAKEL_18435 or KMAKEL_18440 | -
3alpha,7alpha-Dihydroxy-5beta-cholestan-26-al:NAD+ oxidoreductase | H2O + NAD + 3alpha,7alpha-Dihydroxy-5beta-cholestan-26-al <-> 2 H+ + NADH + 3alpha,7alpha-Dihydroxy-5beta-cholestanate | cytosol | 1.2.1.3, 1.1.1.70 | KMAKEL_18435 or KMAKEL_18440 | -
3,4-Dihydroxymandelaldehyde:NAD+ oxidoreductase | H2O + NAD + 3,4-Dihydroxymandelaldehyde <-> 2 H+ + NADH + Dihydroxymandelic acid | cytosol | 1.2.1.3, 1.1.1.70 | KMAKEL_18435 or KMAKEL_18440 | -
3-Methoxy-4-hydroxyphenylglycolaldehyde:NAD+ oxidoreductase | H2O + NAD + 3-Methoxy-4-hydroxyphenylglycolaldehyde <-> 2 H+ + NADH + Vanillylmandelic acid | cytosol | 1.2.1.3, 1.1.1.70 | KMAKEL_18435 or KMAKEL_18440 | -
5-Hydroxyindoleacetaldehyde:NAD+ oxidoreductase | H2O + NAD + 5-Hydroxyindoleacetaldehyde <-> 2 H+ + NADH + 5-Hydroxyindoleacetate | cytosol | 1.2.1.3, 1.1.1.70 | KMAKEL_18435 or KMAKEL_18440 | -
N4-Acetylaminobutanal:NAD+ oxidoreductase | H2O + NAD + N4-Acetylaminobutanal <-> 2 H+ + NADH + 4-Acetamidobutanoate | cytosol | 1.2.1.3, 1.1.1.70 | KMAKEL_18435 or KMAKEL_18440 | -
Chloroacetaldehyde:NAD+ oxidoreductase | H2O + NAD + 2-Chloroethanal <-> 2 H+ + NADH + Chloroacetic acid | cytosol | 1.2.1.3, 1.1.1.70 | KMAKEL_18435 or KMAKEL_18440 | -
Aldehyde:NAD+ oxidoreductase | H2O + NAD + Perillaldehyde <-> 2 H+ + NADH + Perillic acid | cytosol | 1.2.1.3, 1.1.1.70 | KMAKEL_18435 or KMAKEL_18440 | -
1-octanal dehydrogenase (NAD+) | H2O + NAD + octanal <-> 2 H+ + NADH + octanoate | cytosol | 1.2.1.3, 1.1.1.70 | KMAKEL_18435 or KMAKEL_18440 | -
aldehyde dehydrogenase, putative / antiquitin, putative | H2O + NADP + Acetaldehyde -> 2 H+ + NADPH + Acetate | cytosol | 1.2.1.3, 1.1.1.70 | KMAKEL_18435 or KMAKEL_18440 | -
3-Butyn-1-al:NAD+ oxidoreductase | H2O + NAD + 3-Butyn-1-al <-> 2 H+ + NADH + 3-Butynoate | cytosol | 1.2.1.3, 1.1.1.70 | KMAKEL_18435 or KMAKEL_18440 | -
ALDEHYDE DEHYDROGENASE | H2O + NAD + 2-Oxopropanal -> Pyruvate + 2 H+ + NADH | cytosol | 1.2.1.3, 1.1.1.70 | KMAKEL_18435 or KMAKEL_18440 | -

Genes: KMAKEL_18435, KMAKEL_18440

Subsystem: ceramide and sphingolipid recycling and degradation (yeast)